One subsystem of filtered-Reactions.tbl (DriesClose/Validation-PaRMMoSaHN), a genome-scale metabolic model of an organism or community that the file does not name: 24 reactions and 10 genes.

1. Ethanol:NAD+ oxidoreductase, EC 1.1.1.1
   NAD + Ethanol ⇌ H+ + NADH + Acetaldehyde  (cytosol)
   Genes: KDHFCO_12640
   KEGG R00754; MetaNetX MNXR95725

2. (2R,3S)-3-methylmalate:NAD+ oxidoreductase, EC 1.1.1.85
   NAD + D-erythro-3-Methylmalate → CO2 + NADH + 2-Oxobutyrate  (cytosol)
   Genes: KDHFCO_06725
   KEGG R00994; MetaNetX MNXR106779

3. Glycerol:NAD+ oxidoreductase, EC 1.1.1.1
   NAD + Glycerol ⇌ H+ + NADH + D-Glyceraldehyde  (cytosol)
   Genes: KDHFCO_01455 or KDHFCO_01865 or KDHFCO_06540 or KDHFCO_10675 or KDHFCO_12640
   KEGG R01036; MetaNetX MNXR95709

4. acetyl-CoA:3-methyl-2-oxobutanoate C-acetyltransferase (thioester-hydrolysing, carboxymethyl-forming), EC 2.3.3.13, 4.1.3.12
   H2O + Acetyl-CoA + 3-Methyl-2-oxobutanoate → H+ + CoA + 2-Isopropylmalate  (cytosol)
   Genes: KDHFCO_06730 or KDHFCO_06735
   KEGG R01213; MetaNetX MNXR100879

5. 2-Isopropylmalate hydro-lyase, EC 4.2.1.33
   2-Isopropylmalate ⇌ H2O + 2-Isopropylmaleate  (cytosol)
   Genes: KDHFCO_06705 and KDHFCO_06715
   KEGG R03968; MetaNetX MNXR100826

6. 3-Isopropylmalate hydro-lyase, EC 4.2.1.33
   3-Isopropylmalate ⇌ H2O + 2-Isopropylmaleate  (cytosol)
   Genes: KDHFCO_06705 and KDHFCO_06715
   KEGG R04001; MetaNetX MNXR100827

7. 3-isopropylmalate dehydratase, EC 4.2.1.33
   2-Isopropylmalate ⇌ 3-Isopropylmalate  (cytosol)
   Genes: KDHFCO_06705 and KDHFCO_06715
   KEGG R10170; MetaNetX MNXR113536

8. 3-Isopropylmalate:NAD+ oxidoreductase, EC 1.1.1.85
   NAD + 3-Isopropylmalate ⇌ H+ + NADH + 2-isopropyl-3-oxosuccinate  (cytosol)
   Genes: KDHFCO_06725
   KEGG R04426; MetaNetX MNXR100878

9. 3-isopropylmalate dehydrogenase, EC 1.1.1.85
   NAD + 3-Isopropylmalate → CO2 + NADH + 4MOP  (cytosol)
   Genes: KDHFCO_06725
   KEGG R10052; MetaNetX MNXR113436

10. Retinol:NAD+ oxidoreductase, EC 1.1.1.1
   NAD + Retinol ⇌ H+ + NADH + Retinal  (cytosol)
   Genes: KDHFCO_12640
   KEGG R02124; MetaNetX MNXR103439

11. Propane-1,3-diol:NAD+ 1-oxidoreductase, EC 1.1.1.1
   H+ + NADH + Propanal ⇌ NAD + Optal  (cytosol)
   Genes: KDHFCO_12640
   KEGG R02377; MetaNetX MNXR95727

12. Phenylethylalcohol:NAD+ oxidoreductase, EC 1.1.1.1
   NAD + 2-phenylethanol ⇌ H+ + NADH + alpha-Tolualdehyde  (cytosol)
   Genes: KDHFCO_12640
   KEGG R02611; MetaNetX MNXR95722

13. 4-Hydroxyphenylethanol:NAD+ oxidoreductase, EC 1.1.1.1
   NAD + Tyrosol ⇌ H+ + NADH + 4-Hydroxyphenylacetaldehyde  (cytosol)
   Genes: KDHFCO_12640
   KEGG R04304; MetaNetX MNXR108795

14. rxn03282, EC 1.1.1.1
   NAD + 5beta-Cholestane-3alpha,7alpha,26-triol ⇌ H+ + NADH + 3alpha,7alpha-Dihydroxy-5beta-cholestan-26-al  (cytosol)
   Genes: KDHFCO_12640
   KEGG R04805; MetaNetX MNXR109129

15. 3,4-Dihydroxyphenylethyleneglycol:NAD+ oxidoreductase, EC 1.1.1.1
   NAD + 3,4-Dihydroxyphenylethyleneglycol ⇌ H+ + NADH + 3,4-Dihydroxymandelaldehyde  (cytosol)
   Genes: KDHFCO_12640
   KEGG R04880; MetaNetX MNXR94833

16. 3-Methylbutanol:NAD(P) oxidoreductase, EC 1.1.1.1
   NAD + Isoamyl alcohol ⇌ H+ + NADH + 3-Methylbutanal  (cytosol)
   Genes: KDHFCO_12640
   MetaNetX MNXR95720

17. 1-hydroxymethylnaphthalene:NAD+ oxidoreductase, EC 1.1.1.1
   NAD + 1-Naphthalenemethanol ⇌ H+ + NADH + 1-Naphthaldehyde  (cytosol)
   Genes: KDHFCO_12640
   KEGG R06917; MetaNetX MNXR110642

18. (2-naphthyl)methanol:NAD+ oxidoreductase, EC 1.1.1.1
   NAD + (2-Naphthyl)methanol ⇌ H+ + NADH + 2-Naphthaldehyde  (cytosol)
   Genes: KDHFCO_12640
   KEGG R06927; MetaNetX MNXR110652

19. Trichloroethanol:NAD+ oxidoreductase, EC 1.1.1.1
   H+ + NADH + Chloral hydrate → H2O + NAD + Trichloroethanol  (cytosol)
   Genes: KDHFCO_12640
   KEGG R07105; MetaNetX MNXR110813

20. alcophosphamide:NAD+ oxidoreductase, EC 1.1.1.1
   H+ + NADH + Aldophosphamide ⇌ NAD + Alcophosphamide  (cytosol)
   Genes: KDHFCO_12640
   KEGG R08281; MetaNetX MNXR111836

21. 2-phenyl-1,3-propanediol monocarbamate:NAD+ oxidoreductase, EC 1.1.1.1
   NAD + 2-Phenyl-1,3-propanediol monocarbamate ⇌ H+ + NADH + 3-Carbamoyl-2-phenylpropionaldehyde  (cytosol)
   Genes: KDHFCO_12640
   KEGG R08306; MetaNetX MNXR111858

22. 4-hydroxy-5-phenyltetrahydro-1,3-oxazin-2-one:NAD+ oxidoreductase, EC 1.1.1.1
   NAD + 4-Hydroxy-5-phenyltetrahydro-1,3-oxazin-2-one ⇌ H+ + NADH + 5-Phenyl-1,3-oxazinane-2,4-dione  (cytosol)
   Genes: KDHFCO_12640
   KEGG R08310; MetaNetX MNXR111862

23. trans-3-Chloro-2-propene-1-ol:NAD+ oxidoreductase, EC 1.1.1.1
   NAD + trans-3-Chloro-2-propene-1-ol ⇌ H+ + NADH + 3-Chloroallyl aldehyde  (cytosol)
   Genes: KDHFCO_12640
   KEGG R05233; MetaNetX MNXR109409

24. cis-3-Chloro-2-propene-1-ol:NAD+ oxidoreductase, EC 1.1.1.1
   NAD + cis-3-Chloro-2-propene-1-ol ⇌ H+ + NADH + cis-3-Chloroallyl aldehyde  (cytosol)
   Genes: KDHFCO_12640
   KEGG R05234; MetaNetX MNXR109410

Subsystem: 3-methylbutanol biosynthesis (engineered)